AGORA2 Escherichia coli PA28: Nitrogen metabolism
Organism: Escherichia coli PA28
6 reactions and 3 genes.

- Cyanate + H2O -> Carbamate in the cytosol. carbamate hydro-lyase (EC 4.2.1.104), encoded by ECPA28_RS22800.
- Carbamate + 2 H+ <-> CO2 + Ammonium in the cytosol. carbamate hydro-lyase (EC 4.2.1.104), encoded by ECPA28_RS22800.
- Cyanate + H+ + Bicarbonate <-> Carbamate + CO2 in the cytosol. Cyanate C-N-lyase, encoded by ECPA28_RS22800.
- NADH + 2 Nitric oxide + 2 O2 -> H+ + NAD+ + 2 Nitrate in the cytosol. nitric oxide dioxygenase (EC 1.14.12.17), encoded by 1005501.3.3357_88.peg.
- NADPH + 2 Nitric oxide + 2 O2 -> H+ + NADP+ + 2 Nitrate in the cytosol. nitric oxide dioxygenase (EC 1.14.12.17), encoded by 1005501.3.3357_88.peg.
- H2O + 2 H+ + (-)-Ureidoglycolate -> CO2 + glyoxylate + 2 Ammonium in the cytosol. Ureidoglycolate hydrolase (EC 3.5.3.19), encoded by ECPA28_RS21950.